Wigglesworthia glossinidia endosymbiont of Glossina brevipalpis SEED model (ModelSEED/ProjectNotebooks): Biotin biosynthesis
Organism: Wigglesworthia glossinidia endosymbiont of Glossina brevipalpis
4 reactions and 4 genes.

reaction | equation | compartment | EC | gene rule | PMID
6-Carboxyhexanoyl-CoA:L-alanine C-carboxyhexanoyltransferase | L-Alanine + H+ + Pimeloyl-CoA → CoA + CO2 + 8-Amino-7-oxononanoate | cytosol | 2.3.1.47 | peg.452 | -
S-Adenosyl-L-methionine:8-amino-7-oxononanoate aminotransferase | S-Adenosyl-L-methionine + 8-Amino-7-oxononanoate ⇌ 7-8-Diaminononanoate + S-Adenosyl-4-methylthio-2-oxobutanoate | cytosol | 2.6.1.62 | peg.450 | -
7,8-Diaminononanoate:carbon-dioxide cyclo-ligase | ATP + CO2 + 7-8-Diaminononanoate → ADP + Phosphate + 3 H+ + Dethiobiotin | cytosol | 6.3.3.3 | peg.454 | -
Biotin:CoA ligase (AMP-forming) | PPi + Biotinyl-5-AMP → ATP + H+ + BIOT | cytosol | 6.2.1.11 | peg.511 | -